One subsystem of Gordonibacter pamelaeae 7-10-1-bT, DSM 19378 (opencobra/cobratoolbox), a genome-scale metabolic model of Gordonibacter pamelaeae: 5 reactions and 2 genes.

1. 1,4-beta-D-Glucan glucohydrolase, EC 3.2.1.21, 3.2.1.74
   cellobiose + Water => 2 D-glucose  (cytosol)
   Genes: 657308.3.peg.2337

2. beta-glucosidase (methyl-alpha-D-glucoside)
   Water + alpha-Methyl-D-glucoside <=> D-glucose + methanol  (cytosol)
   Genes: 657308.3.peg.2337

3. beta-glucosidase
   Water + beta-Methylglucoside <=> D-glucose + methanol  (cytosol)
   Genes: 657308.3.peg.2337

4. 1,4-beta-D-Glucan glucohydrolase, reversible
   cellobiose + Water <=> 2 beta D-glucose  (cytosol)
   Genes: 657308.3.peg.2337

5. maltose O-acetyltransferase, EC 2.3.1.79
   Acetyl-CoA + Maltose <=> Acetyl-maltose + Coenzyme A  (cytosol)
   Genes: 657308.3.peg.2022

Genes: 657308.3.peg.2337, 657308.3.peg.2022

Subsystem: Starch and sucrose metabolism